Vitamins and Cofactor Biosynthesis in Staphylococcus succinus 14BME20
Subsystem of EMBL GEMs Staphylococcus succinus 14BME20, a genome-scale metabolic model of Staphylococcus succinus 14BME20. It holds 3 reactions and 1 gene.
The model file names no subsystems; reactions are grouped by the subsystem or pathway that their identifiers have in BiGG, VMH, KEGG or MetaCyc, so a group may be only a fragment of its pathway.

- 4-Amino-5-hydroxymethyl-2-methylpyrimidine + UTP → 4-Amino-2-methyl-5-phosphomethylpyrimidine + H+ + UDP in the cytosol. Hydroxymethylpyrimidine kinase (UTP), no gene assigned.
- Flavin adenine dinucleotide reduced + H+ + 5,10-Methylenetetrahydrofolate → 5-Methyltetrahydrofolate + Flavin adenine dinucleotide oxidized in the cytosol. 5,10-methylenetetrahydrofolate reductase (FADH2) (EC 1.7.99.5), no gene assigned.
- D-4'-Phosphopantothenate + CTP + L-Cysteine → N-((R)-4-Phosphopantothenoyl)-L-cysteine + CDP + H+ + Phosphate in the cytosol. Phosphopantothenate-cysteine ligase (EC 6.3.2.5), encoded by WP_073504161.1.